One subsystem of SRR9205810.asm1 (Gibbons-Lab/2021_microbiome_course_data), a genome-scale metabolic model of an organism or community that the file does not name: 28 reactions and 29 genes.
The model file names no subsystems; reactions are grouped by the subsystem or pathway that their identifiers have in BiGG, VMH, KEGG or MetaCyc, so a group may be only a fragment of its pathway.

1. Adenylosuccinate synthase, EC 6.3.4.4
   L-Aspartate + GTP + IMP → N6-(1,2-Dicarboxyethyl)-AMP + GDP + 2 H+ + Phosphate  (cytosol)
   Genes: k141_67_112

2. Adenylsuccinate lyase, EC 4.3.2.2
   N6-(1,2-Dicarboxyethyl)-AMP ⇌ AMP + Fumarate  (cytosol)
   Genes: k141_75_61

3. Adenylosuccinate lyase, EC 4.3.2.2
   (S)-2-[5-Amino-1-(5-phospho-D-ribosyl)imidazole-4-carboxamido]succinate ⇌ 5-Amino-1-(5-Phospho-D-ribosyl)imidazole-4-carboxamide + Fumarate  (cytosol)
   Genes: k141_75_61

4. Phosphoribosylaminoimidazolecarboxamide formyltransferase, EC 2.1.2.3
   10-Formyltetrahydrofolate + 5-Amino-1-(5-Phospho-D-ribosyl)imidazole-4-carboxamide ⇌ 5-Formamido-1-(5-phospho-D-ribosyl)imidazole-4-carboxamide + 5,6,7,8-Tetrahydrofolate  (cytosol)
   Genes: k141_20_20

5. IMP cyclohydrolase, EC 2.1.2.3, 3.5.4.10
   H2O + IMP ⇌ 5-Formamido-1-(5-phospho-D-ribosyl)imidazole-4-carboxamide  (cytosol)
   Genes: k141_20_20

6. Phosphoribosylglycinamide formyltransferase, EC 2.1.2.2
   10-Formyltetrahydrofolate + N1-(5-Phospho-D-ribosyl)glycinamide ⇌ N2-Formyl-N1-(5-phospho-D-ribosyl)glycinamide + H+ + 5,6,7,8-Tetrahydrofolate  (cytosol)
   Genes: k141_20_19 or k141_20_21 or k141_47_37

7. Phosphoribosylformylglycinamidine synthase, EC 6.3.5.3
   ATP + N2-Formyl-N1-(5-phospho-D-ribosyl)glycinamide + L-Glutamine + H2O → ADP + 2-(Formamido)-N1-(5-phospho-D-ribosyl)acetamidine + L-Glutamate + 2 H+ + Phosphate  (cytosol)
   Genes: k141_20_15

8. Phosphoribosylaminoimidazole synthase, EC 6.3.3.1
   ATP + 2-(Formamido)-N1-(5-phospho-D-ribosyl)acetamidine → ADP + 5-amino-1-(5-phospho-D-ribosyl)imidazole + H+ + Phosphate  (cytosol)
   Genes: k141_20_18 or k141_20_21

9. Phosphoribosylaminoimidazole carboxylase, EC 6.3.4.18
   5-amino-1-(5-phospho-D-ribosyl)imidazole + ATP + Bicarbonate → 5-phosphoribosyl-5-carboxyaminoimidazole + ADP + H+ + Phosphate  (cytosol)
   Genes: k141_20_13 or k141_20_14

10. Phosphoribosylaminoimidazole carboxylase (mutase rxn), EC 5.4.99.18
   5-amino-1-(5-phospho-D-ribosyl)imidazole-4-carboxylate ⇌ 5-phosphoribosyl-5-carboxyaminoimidazole  (cytosol)
   Genes: k141_20_13

11. Fumarate dependent DHORD, EC 1.3.98.1
   (S)-Dihydroorotate + Fumarate → Orotate + Succinate  (cytosol)
   Genes: k141_2_150 or k141_2_174 or k141_2_8

12. Orotate phosphoribosyltransferase, EC 2.4.2.10
   Orotidine 5'-phosphate + Diphosphate ⇌ Orotate + 5-Phospho-alpha-D-ribose 1-diphosphate  (cytosol)
   Genes: k141_2_4

13. Glutamine phosphoribosyldiphosphate amidotransferase, EC 2.4.2.14
   L-Glutamine + H2O + 5-Phospho-alpha-D-ribose 1-diphosphate → L-Glutamate + Diphosphate + 5-Phospho-beta-D-ribosylamine  (cytosol)
   Genes: k141_20_17

14. Phosphoribosylglycinamide synthase, EC 6.3.4.13
   ATP + Glycine + 5-Phospho-beta-D-ribosylamine ⇌ ADP + N1-(5-Phospho-D-ribosyl)glycinamide + H+ + Phosphate  (cytosol)
   Genes: k141_20_18 or k141_20_21

15. GAR transformylase-T, EC 2.1.2.-
   ATP + Formate + N1-(5-Phospho-D-ribosyl)glycinamide → ADP + N2-Formyl-N1-(5-phospho-D-ribosyl)glycinamide + H+ + Phosphate  (cytosol)
   Genes: k141_20_19 or k141_47_37

16. Aspartate carbamoyltransferase, EC 2.1.3.2
   L-Aspartate + Carbamoyl phosphate → N-Carbamoyl-L-aspartate + H+ + Phosphate  (cytosol)
   Genes: k141_2_10 or k141_2_3 or (k141_2_12 and k141_2_3)

17. Dihydroorotase, EC 3.5.2.3
   (S)-Dihydroorotate + H2O ⇌ N-Carbamoyl-L-aspartate + H+  (cytosol)
   Genes: k141_2_12 or k141_2_3

18. CTP synthase (glutamine), EC 6.3.4.2
   ATP + L-Glutamine + H2O + UTP → ADP + CTP + L-Glutamate + 2 H+ + Phosphate  (cytosol)
   Genes: k141_13_67 or k141_13_88

19. Dihydoorotic acid dehydrogenase (quinone8)
   (S)-Dihydroorotate + Ubiquinone-8 → Orotate + Ubiquinol-8  (cytosol)
   Genes: k141_2_150 or k141_2_9 or (k141_2_8 and k141_2_9)

20. Dihydroorotic acid (menaquinone-8)
   (S)-Dihydroorotate + Menaquinone 8 → Menaquinol 8 + Orotate  (cytosol)
   Genes: k141_2_150 or (k141_2_8 and k141_2_9)

21. Dihydoorotic acid dehydrogenase  irreversible, EC 1.3.99.11
   (S)-Dihydroorotate + O2 → Hydrogen peroxide + Orotate  (cytosol)
   Genes: k141_2_150 or (k141_2_8 and k141_2_9)

22. IMP dehydrogenase, EC 1.1.1.205
   H2O + IMP + NAD+ → H+ + NADH + Xanthosine 5'-phosphate  (cytosol)
   Genes: k141_64_18

23. GMP synthase, EC 6.3.5.2
   ATP + Ammonium + Xanthosine 5'-phosphate → AMP + GMP + 2 H+ + Diphosphate  (cytosol)
   Genes: k141_64_19

24. Guanylate kinase  GMPdATP, EC 2.7.4.8
   DATP + GMP ⇌ DADP + GDP  (cytosol)
   Genes: k141_41_161

25. GMP synthase, EC 6.3.5.2
   ATP + L-Glutamine + H2O + Xanthosine 5'-phosphate → AMP + L-Glutamate + GMP + 2 H+ + Diphosphate  (cytosol)
   Genes: k141_64_19

26. Orotidine-5'-phosphate decarboxylase, EC 4.1.1.23
   H+ + Orotidine 5'-phosphate → CO2 + UMP  (cytosol)
   Genes: k141_2_7

27. Phosphoribosylaminoimidazolesuccinocarboxamide synthase, EC 6.3.2.6
   5-amino-1-(5-phospho-D-ribosyl)imidazole-4-carboxylate + L-Aspartate + ATP → (S)-2-[5-Amino-1-(5-phospho-D-ribosyl)imidazole-4-carboxamido]succinate + ADP + H+ + Phosphate  (cytosol)
   Genes: k141_20_16

28. YUMP synthetase
   Alpha-D-Ribose 5-phosphate + Uracil ⇌ H2O + Pseudouridine 5 phosphate  (cytosol)
   Genes: k141_61_103 or k141_67_105 or (k141_33_16 and k141_67_105)

Genes: k141_75_61, k141_67_112, k141_20_20, k141_20_13, k141_20_14, k141_2_10, k141_2_3, k141_2_12, k141_13_67, k141_13_88, k141_2_150, k141_2_9, k141_2_8, k141_2_174, k141_20_19, k141_20_21, k141_47_37, k141_41_161, k141_20_17, k141_64_19, k141_64_18, k141_2_7, k141_2_4, k141_20_18, k141_20_16, k141_20_15, k141_61_103, k141_67_105, k141_33_16

Subsystem: Purine and Pyrimidine Biosynthesis